fucose degradation in an organism or community that the file does not name
Subsystem of ecoli_k12_genome (kshitijtandon/fisabio-gapseq-workshop), a genome-scale metabolic model of an organism or community that the file does not name. It holds 3 reactions and 3 genes.

reaction | equation | compartment | EC | gene rule | PMID
rxn02263_c0: L-fucose aldose-ketose-isomerase | L-Fucose <-> L-Fuculose | cytosol | 5.3.1.3 | NP_417282.1 | -
rxn02319_c0: ATP:L-fuculose 1-phosphotransferase | ATP + L-Fuculose -> H+ + ADP + L-Fuculose1-phosphate | cytosol | 2.7.1.51 | NP_418340.1 | -
rxn01620_c0: L-Fuculose-1-phosphate lactaldehyde-lyase | L-Fuculose1-phosphate <-> Glycerone-phosphate + L-Lactaldehyde | cytosol | 4.1.2.17 | NP_417218.1 | -